glycogen biosynthesis I (from ADP-D-Glucose) in an organism or community that the file does not name
Subsystem of output_orthofinder_from_HS (PaulineGHG/aucomana), a genome-scale metabolic model of an organism or community that the file does not name. It holds 4 reactions and 4 genes.

1. glucose-1-phosphate adenylyltransferase (GLUC1PADENYLTRANS-RXN)
   H+ + ATP + α-D-glucopyranose 1-phosphate → ADP-α-D-glucose + diphosphate  (cytosol)
   Genes: c4217

2. starch synthase (GLYCOGENSYN-RXN)
   ADP-α-D-glucose + a (1→4)-α-D-glucan ⇌ ADP + a (1→4)-α-D-glucan  (cytosol)
   Genes: c4216

3. 1,4-alpha-glucan branching enzyme (GLYCOGEN-BRANCH-RXN)
   a (1→4)-α-D-glucan → a glycogen  (cytosol)
   Genes: c4219

4. phosphoglucomutase, alpha-D-glucose phosphate-specific (PHOSPHOGLUCMUT-RXN)
   α-D-glucopyranose 1-phosphate ⇌ D-glucopyranose 6-phosphate  (cytosol)
   Genes: c0775